Unassigned in Escherichia coli O55 H7 str CB9615
Subsystem of AGORA2 Escherichia coli O55 H7 str CB9615, a genome-scale metabolic model of Escherichia coli O55 H7 str CB9615, version 2.01. It holds 5 reactions and 3 genes.

1. Propanoate:CoA ligase (AMP-forming) irreversible (r0318i)
   ATP + H+ + Propionate → Propinol adenylate + Diphosphate  (cytosol)
   Genes: G2583_RS25190

2. Propinol Adenylate:Coa Ligase (AMP-Forming) Ec:6.2.1.17 Ec:6.2.1.1 (r0220)
   Propinol adenylate + CoA ⇌ AMP + H+ + Propanoyl-CoA  (cytosol)
   Genes: G2583_RS25190

3. ATP:(R)-Glycerate 3-Phosphotransferase Ec:2.7.1.31 (r0339)
   ATP + D-glycerate → 3-Phospho-D-glycerate + ADP + H+  (cytosol)
   Genes: G2583_RS03180

4. Isocitrate:NADP+ Oxidoreductase (Decarboxylating) Ec:1.1.1.42 (r0422)
   Isocitrate + NADP+ ⇌ oxalatosuccinate(3-) + H+ + NADPH  (cytosol)
   Genes: G2583_RS07210

5. Oxalosuccinate:NADP+ Oxidoreductase (Decarboxylating) Ec:1.1.1.42 (r0082)
   oxalatosuccinate(3-) + H+ → 2-Oxoglutarate + CO2  (cytosol)
   Genes: G2583_RS07210

Genes: G2583_RS07210, G2583_RS25190, G2583_RS03180